One subsystem of filtered-Reactions.tbl (DriesClose/Validation-PaRMMoSaHN), a genome-scale metabolic model of an organism or community that the file does not name: 15 reactions and 8 genes.

- H2O + CELB → 2 beta-D-Glucose in the cytosol. cellobiose glucohydrolase (EC 3.2.1.21), encoded by EABAIN_01065 or EABAIN_02290 or EABAIN_04415 or EABAIN_07255 or EABAIN_07515 or EABAIN_07675 or EABAIN_09015 or EABAIN_12540.
- H2O + CELB → 2 D-Glucose in the cytosol. cellobiose glucohydrolase (EC 3.2.1.21), encoded by EABAIN_01065 or EABAIN_02290 or EABAIN_04415 or EABAIN_07255 or EABAIN_07515 or EABAIN_07675 or EABAIN_09015 or EABAIN_12540.
- H2O + alpha-Methyl-D-glucoside ⇌ D-Glucose + Methanol in the cytosol. beta-glucosidase (methyl-alpha-D-glucoside) (EC 3.2.1.21), encoded by EABAIN_01065 or EABAIN_02290 or EABAIN_04415 or EABAIN_07255 or EABAIN_07515 or EABAIN_07675 or EABAIN_09015 or EABAIN_12540.
- H2O + beta-Methylglucoside ⇌ D-Glucose + Methanol in the cytosol. beta-glucosidase (EC 3.2.1.21), encoded by EABAIN_01065 or EABAIN_02290 or EABAIN_04415 or EABAIN_07255 or EABAIN_07515 or EABAIN_07675 or EABAIN_09015 or EABAIN_12540.
- H2O + beta-D-Glucosyl-2-coumarinate → D-Glucose + 2-Coumarinate in the cytosol. beta-D-Glucosyl-2-coumarinate glucohydrolase (EC 3.2.1.21), encoded by EABAIN_01065 or EABAIN_02290 or EABAIN_04415 or EABAIN_07255 or EABAIN_07515 or EABAIN_07675 or EABAIN_09015 or EABAIN_12540.
- H2O + D-Glucoside → D-Glucose + ROH in the cytosol. D-Glucoside glucohydrolase (EC 3.2.1.21), encoded by EABAIN_01065 or EABAIN_02290 or EABAIN_04415 or EABAIN_07255 or EABAIN_07515 or EABAIN_07675 or EABAIN_09015 or EABAIN_12540.
- H2O + Cyanoglycoside → D-Glucose + Cyanohydrin in the cytosol. Cyanoglycoside glucohydrolase (EC 3.2.1.21), encoded by EABAIN_01065 or EABAIN_02290 or EABAIN_04415 or EABAIN_07255 or EABAIN_07515 or EABAIN_07675 or EABAIN_09015 or EABAIN_12540. KEGG R04949; MetaNetX MNXR109242.
- H2O + beta-Cellobiose → 2 beta-D-Glucose in the cytosol. cellobiose glucohydrolase (EC 3.2.1.21), encoded by EABAIN_01065 or EABAIN_02290 or EABAIN_04415 or EABAIN_07255 or EABAIN_07515 or EABAIN_07675 or EABAIN_09015 or EABAIN_12540.
- H2O + alpha-Cellobiose → 2 ALPHA-D-GLUCOSE in the cytosol. cellobiose glucohydrolase (EC 3.2.1.21), encoded by EABAIN_01065 or EABAIN_02290 or EABAIN_04415 or EABAIN_07255 or EABAIN_07515 or EABAIN_07675 or EABAIN_09015 or EABAIN_12540.
- H2O + Cyanoglycoside → beta-D-Glucose + Cyanohydrin in the cytosol. Cyanoglycoside glucohydrolase (EC 3.2.1.21), encoded by EABAIN_01065 or EABAIN_02290 or EABAIN_04415 or EABAIN_07255 or EABAIN_07515 or EABAIN_07675 or EABAIN_09015 or EABAIN_12540.
- H2O + Cyanoglycoside → Cyanohydrin + ALPHA-D-GLUCOSE in the cytosol. Cyanoglycoside glucohydrolase (EC 3.2.1.21), encoded by EABAIN_01065 or EABAIN_02290 or EABAIN_04415 or EABAIN_07255 or EABAIN_07515 or EABAIN_07675 or EABAIN_09015 or EABAIN_12540.
- H2O + beta-D-Glucosyl-2-coumarinate → beta-D-Glucose + 2-Coumarinate in the cytosol. beta-D-Glucosyl-2-coumarinate glucohydrolase (EC 3.2.1.21), encoded by EABAIN_01065 or EABAIN_02290 or EABAIN_04415 or EABAIN_07255 or EABAIN_07515 or EABAIN_07675 or EABAIN_09015 or EABAIN_12540.
- H2O + beta-D-Glucosyl-2-coumarinate → 2-Coumarinate + ALPHA-D-GLUCOSE in the cytosol. beta-D-Glucosyl-2-coumarinate glucohydrolase (EC 3.2.1.21), encoded by EABAIN_01065 or EABAIN_02290 or EABAIN_04415 or EABAIN_07255 or EABAIN_07515 or EABAIN_07675 or EABAIN_09015 or EABAIN_12540.
- H2O + Cellulose → beta-D-Glucose in the cytosol. 1,4-beta-D-Glucan glucohydrolase (EC 3.2.1.21), encoded by EABAIN_01065 or EABAIN_02290 or EABAIN_04415 or EABAIN_07255 or EABAIN_07515 or EABAIN_07675 or EABAIN_09015 or EABAIN_12540.
- 499 H2O + Cellulose-e0 → 500 D-Glucose in the extracellular space. Extracellular cellulose degradation (EC 3.2.1.21), encoded by EABAIN_01065 or EABAIN_02290 or EABAIN_04415 or EABAIN_07255 or EABAIN_07515 or EABAIN_07675 or EABAIN_09015 or EABAIN_12540.

Subsystem: firefly bioluminescence